One subsystem of The Consensus Genome-Scale Metabolic Model of Yeast (hongzhonglu/digital_cell_course), a genome-scale metabolic model of Saccharomyces cerevisiae S288C: 22 reactions and 12 genes.

1. 2-aceto-2-hydroxybutanoate synthase, EC 2.2.1.6
   2-oxobutanoate + H+ + pyruvate -> (S)-2-acetyl-2-hydroxybutanoate + CO2  (mitochondrion)
   Genes: (ILV6 [YCL009C] and ILV2 [YMR108W]) or ILV2 [YMR108W]
   Evidence: PMID 8972574
   KEGG R08648; MetaNetX MNXR95260

2. ketol-acid reductoisomerase (2-aceto-2-hydroxybutanoate), EC 1.1.1.86
   (S)-2-acetyl-2-hydroxybutanoate + H+ + NADPH -> (2R,3R)-2,3-dihydroxy-3-methylpentanoate + NADP(+)  (mitochondrion)
   Genes: ILV5 [YLR355C]
   Evidence: PMID 3027658
   MetaNetX MNXR100902

3. dihydroxy-acid dehydratase (2,3-dihydroxy-3-methylpentanoate), EC 4.2.1.9
   (2R,3R)-2,3-dihydroxy-3-methylpentanoate -> (S)-3-methyl-2-oxopentanoate + H2O  (mitochondrion)
   Genes: ILV3 [YJR016C]
   Evidence: PMID 14576278
   KEGG R05070; MetaNetX MNXR97359

4. isoleucine transaminase, EC 2.6.1.42
   2-oxoglutarate + L-isoleucine <-> (S)-3-methyl-2-oxopentanoate + L-glutamate  (mitochondrion)
   Genes: BAT1 [YHR208W]
   Evidence: PMID 8798704
   KEGG R02199; MetaNetX MNXR96228

5. leucine transaminase, EC 2.6.1.42
   2-oxoglutarate + L-leucine <-> 4-methyl-2-oxopentanoate + L-glutamate  (mitochondrion)
   Genes: BAT1 [YHR208W]
   Evidence: PMID 8798704
   KEGG R01090; MetaNetX MNXR96229

6. valine transaminase, mitochondiral, EC 2.6.1.42
   2-oxoglutarate + L-valine <-> 3-methyl-2-oxobutanoate + L-glutamate  (mitochondrion)
   Genes: BAT1 [YHR208W]
   Evidence: PMID 9748245
   KEGG R01214; MetaNetX MNXR96230

7. 2-isopropylmalate synthase, EC 2.3.3.13
   3-methyl-2-oxobutanoate + acetyl-CoA + H2O -> 2-isopropylmalate + CoA + H+  (mitochondrion)
   Genes: LEU4 [YNL104C]
   Evidence: PMID 6090272
   KEGG R01213; MetaNetX MNXR100879

8. 2-isopropylmalate synthase, EC 2.3.3.13
   3-methyl-2-oxobutanoate + acetyl-CoA + H2O -> 2-isopropylmalate + CoA + H+  (cytoplasm)
   Genes: LEU4 [YNL104C] or LEU9 [YOR108W]
   Evidence: PMID 6090272
   KEGG R01213; MetaNetX MNXR100879

9. 2-isopropylmalate hydratase, EC 4.2.1.33
   2-isopropylmaleic acid + H2O <-> 2-isopropylmalate  (cytoplasm)
   Genes: LEU1 [YGL009C]
   Evidence: PMID 3071717
   KEGG R03968; MetaNetX MNXR100826

10. 2-oxo-4-methyl-3-carboxypentanoate decarboxylation, EC 2.6.1.42
   (2S)-2-isopropyl-3-oxosuccinate + H+ -> 4-methyl-2-oxopentanoate + CO2  (mitochondrion)
   KEGG R01652; MetaNetX MNXR102180

11. 3-isopropylmalate dehydratase, EC 4.2.1.33
   (2R,3S)-3-isopropylmalate <-> 2-isopropylmaleic acid + H2O  (cytoplasm)
   Genes: LEU1 [YGL009C]
   Evidence: PMID 3071717
   KEGG R04001; MetaNetX MNXR100827

12. 3-isopropylmalate dehydrogenase, EC 1.1.1.85
   (2R,3S)-3-isopropylmalate + NAD -> (2S)-2-isopropyl-3-oxosuccinate + H+ + NADH  (cytoplasm)
   Genes: LEU2 [YCL018W]
   Evidence: PMID 6297759
   KEGG R04426; MetaNetX MNXR100878

13. 2-oxo-4-methyl-3-carboxypentanoate decarboxylation, EC 2.6.1.42
   (2S)-2-isopropyl-3-oxosuccinate + H+ -> 4-methyl-2-oxopentanoate + CO2  (cytoplasm)
   KEGG R01652; MetaNetX MNXR102180

14. leucine transaminase, EC 2.6.1.42
   2-oxoglutarate + L-leucine <-> 4-methyl-2-oxopentanoate + L-glutamate  (cytoplasm)
   Genes: BAT2 [YJR148W]
   Evidence: PMID 9748245
   KEGG R01090; MetaNetX MNXR96229

15. isoleucine transaminase, EC 2.6.1.42
   2-oxoglutarate + L-isoleucine <-> (S)-3-methyl-2-oxopentanoate + L-glutamate  (cytoplasm)
   Genes: BAT2 [YJR148W]
   Evidence: PMID 8798704
   KEGG R02199; MetaNetX MNXR96228

16. acetolactate synthase, EC 2.2.1.6
   H+ + 2 pyruvate -> 2-acetyllactic acid + CO2  (mitochondrion)
   Genes: (ILV6 [YCL009C] and ILV2 [YMR108W]) or ILV2 [YMR108W]
   Evidence: PMID 8972574
   KEGG R00006; MetaNetX MNXR106335

17. acetohydroxy acid isomeroreductase, EC 1.1.1.86
   2-acetyllactic acid + H+ + NADPH -> (R)-2,3-dihydroxy-3-methylbutanoate + NADP(+)  (mitochondrion)
   Genes: ILV5 [YLR355C]
   Evidence: PMID 8972574

18. dihydroxy-acid dehydratase (2,3-dihydroxy-3-methylbutanoate), EC 4.2.1.9
   (R)-2,3-dihydroxy-3-methylbutanoate -> 3-methyl-2-oxobutanoate + H2O  (mitochondrion)
   Genes: ILV3 [YJR016C]
   Evidence: PMID 14576278
   KEGG R04441; MetaNetX MNXR97358

19. 3-Hydroxy-2-methylpropanoyl-CoA hydrolase, EC 3.1.2.4
   H2O + 3-hydroxy-2-methylpropanoyl-CoA -> CoA + H+ + 3-hydroxy-2-methylpropanoate  (mitochondrion)
   Genes: EHD3 [YDR036C]
   KEGG R03352; MetaNetX MNXR108112
   Note: added after new annotation (PR #142) | rxnDirection curated (PR #227)

20. (S)-Methylmalonate semialdehyde:NAD+ oxidoreductase, EC 1.2.1.3
   H2O + NAD + (S)-Methylmalonate semialdehyde <-> 2 H+ + NADH + Methylmalonate  (cytoplasm)
   Genes: HFD1 [YMR110C]
   KEGG R03869; MetaNetX MNXR95762
   Note: added after new annotation (PR #142)

21. (2R,3S)-3-methylmalate:NAD+ oxidoreductase, EC 1.1.1.-, 1.1.1.85
   NAD + (2R,3S)-3-methylmalate -> 2-oxobutanoate + CO2 + NADH  (cytoplasm)
   KEGG R00994; MetaNetX MNXR106779
   Note: metabolites observed in metabolomics data (PR #156)

22. (S)-3-hydroxyisobutyryl-CoA hydrolase, EC 3.1.2.4
   H2O + 3-hydroxyisobutyryl-CoA <-> CoA + H+ + 3-hydroxyisobutyrate  (mitochondrion)
   Genes: EHD3 [YDR036C]
   Rhea 31251; KEGG R05064; MetaNetX MNXR190062
   Note: New rxns from databases curation (PR #304)

Subsystem: Valine, leucine and isoleucine metabolism